Organism: Homo sapiens
EC: 3.1.1.116, 3.1.1.3
Location: Cell membrane; Multi-pass membrane protein
General function: Involved in triglyceride lipase activity
Specific function: Catalyzes the hydrolysis of diacylglycerol (DAG) to 2- arachidonoyl-glycerol (2-AG), the most abundant endocannabinoid in tissues. Required for axonal growth during development and for retrograde synaptic signaling at mature synapses
Domains: Lipase_3 (PF01764)

Associated metabolites:
DG(14:0/14:0/0:0); DG(14:0/14:1(9Z)/0:0); DG(14:0/15:0/0:0); DG(14:0/16:0/0:0); DG(14:0/16:1(9Z)/0:0); DG(14:0/18:0/0:0); DG(14:0/18:1(11Z)/0:0); DG(14:0/18:1(9Z)/0:0); DG(14:0/18:2(9Z,12Z)/0:0); DG(14:0/18:3(6Z,9Z,12Z)/0:0); DG(14:0/18:3(9Z,12Z,15Z)/0:0); DG(14:0/18:4(6Z,9Z,12Z,15Z)/0:0); DG(14:0/20:0/0:0); DG(14:0/20:1(11Z)/0:0); DG(14:0/20:2(11Z,14Z)/0:0); DG(14:0/20:3(5Z,8Z,11Z)/0:0); DG(14:0/20:3(8Z,11Z,14Z)/0:0); DG(14:0/20:4(5Z,8Z,11Z,14Z)/0:0); DG(14:0/20:4(8Z,11Z,14Z,17Z)/0:0); DG(14:0/20:5(5Z,8Z,11Z,14Z,17Z)/0:0); DG(14:0/22:0/0:0); DG(14:0/22:1(13Z)/0:0); DG(14:0/22:2(13Z,16Z)/0:0); DG(14:0/22:4(7Z,10Z,13Z,16Z)/0:0); DG(14:0/22:5(4Z,7Z,10Z,13Z,16Z)/0:0); DG(14:0/22:5(7Z,10Z,13Z,16Z,19Z)/0:0); DG(14:0/22:6(4Z,7Z,10Z,13Z,16Z,19Z)/0:0); DG(14:0/24:0/0:0); DG(14:0/24:1(15Z)/0:0); DG(14:1(9Z)/14:0/0:0); DG(14:1(9Z)/14:1(9Z)/0:0); DG(14:1(9Z)/15:0/0:0); DG(14:1(9Z)/16:0/0:0); DG(14:1(9Z)/16:1(9Z)/0:0); DG(14:1(9Z)/18:0/0:0); DG(14:1(9Z)/18:1(11Z)/0:0); DG(14:1(9Z)/18:1(9Z)/0:0); DG(14:1(9Z)/18:2(9Z,12Z)/0:0); DG(14:1(9Z)/18:3(6Z,9Z,12Z)/0:0); DG(14:1(9Z)/18:3(9Z,12Z,15Z)/0:0); DG(14:1(9Z)/18:4(6Z,9Z,12Z,15Z)/0:0); DG(14:1(9Z)/20:0/0:0); DG(14:1(9Z)/20:1(11Z)/0:0); DG(14:1(9Z)/20:2(11Z,14Z)/0:0); DG(14:1(9Z)/20:3(5Z,8Z,11Z)/0:0); DG(14:1(9Z)/20:3(8Z,11Z,14Z)/0:0); DG(14:1(9Z)/20:4(5Z,8Z,11Z,14Z)/0:0); DG(14:1(9Z)/20:4(8Z,11Z,14Z,17Z)/0:0); DG(14:1(9Z)/20:5(5Z,8Z,11Z,14Z,17Z)/0:0); DG(14:1(9Z)/22:0/0:0); DG(14:1(9Z)/22:1(13Z)/0:0); DG(14:1(9Z)/22:2(13Z,16Z)/0:0); DG(14:1(9Z)/22:4(7Z,10Z,13Z,16Z)/0:0); DG(14:1(9Z)/22:5(4Z,7Z,10Z,13Z,16Z)/0:0); DG(14:1(9Z)/22:5(7Z,10Z,13Z,16Z,19Z)/0:0); DG(14:1(9Z)/22:6(4Z,7Z,10Z,13Z,16Z,19Z)/0:0); DG(14:1(9Z)/24:0/0:0); DG(14:1(9Z)/24:1(15Z)/0:0); DG(15:0/14:0/0:0); DG(15:0/14:1(9Z)/0:0); DG(15:0/15:0/0:0); DG(15:0/16:0/0:0); DG(15:0/16:1(9Z)/0:0); DG(15:0/18:0/0:0); DG(15:0/18:1(11Z)/0:0); DG(15:0/18:1(9Z)/0:0); DG(15:0/18:2(9Z,12Z)/0:0); DG(15:0/18:3(6Z,9Z,12Z)/0:0); DG(15:0/18:3(9Z,12Z,15Z)/0:0); DG(15:0/18:4(6Z,9Z,12Z,15Z)/0:0); DG(15:0/20:0/0:0); DG(15:0/20:1(11Z)/0:0); DG(15:0/20:2(11Z,14Z)/0:0); DG(15:0/20:3(5Z,8Z,11Z)/0:0); DG(15:0/20:3(8Z,11Z,14Z)/0:0); DG(15:0/20:4(5Z,8Z,11Z,14Z)/0:0); DG(15:0/20:4(8Z,11Z,14Z,17Z)/0:0); DG(15:0/20:5(5Z,8Z,11Z,14Z,17Z)/0:0); DG(15:0/22:0/0:0); DG(15:0/22:1(13Z)/0:0); DG(15:0/22:2(13Z,16Z)/0:0); DG(15:0/22:4(7Z,10Z,13Z,16Z)/0:0); DG(15:0/22:5(4Z,7Z,10Z,13Z,16Z)/0:0); DG(15:0/22:5(7Z,10Z,13Z,16Z,19Z)/0:0); DG(15:0/22:6(4Z,7Z,10Z,13Z,16Z,19Z)/0:0); DG(15:0/24:0/0:0); DG(15:0/24:1(15Z)/0:0); DG(16:0/14:0/0:0); DG(16:0/14:1(9Z)/0:0); DG(16:0/15:0/0:0); DG(16:0/16:0/0:0); DG(16:0/16:1(9Z)/0:0); DG(16:0/18:0/0:0); DG(16:0/18:1(11Z)/0:0); DG(16:0/18:1(9Z)/0:0); DG(16:0/18:2(9Z,12Z)/0:0); DG(16:0/18:3(6Z,9Z,12Z)/0:0); DG(16:0/18:3(9Z,12Z,15Z)/0:0); DG(16:0/18:4(6Z,9Z,12Z,15Z)/0:0); DG(16:0/20:0/0:0); DG(16:0/20:1(11Z)/0:0); DG(16:0/20:2(11Z,14Z)/0:0); DG(16:0/20:3(5Z,8Z,11Z)/0:0); DG(16:0/20:3(8Z,11Z,14Z)/0:0); DG(16:0/20:4(5Z,8Z,11Z,14Z)/0:0); DG(16:0/20:4(8Z,11Z,14Z,17Z)/0:0); DG(16:0/20:5(5Z,8Z,11Z,14Z,17Z)/0:0); DG(16:0/22:0/0:0); DG(16:0/22:1(13Z)/0:0); DG(16:0/22:2(13Z,16Z)/0:0); DG(16:0/22:4(7Z,10Z,13Z,16Z)/0:0); DG(16:0/22:5(4Z,7Z,10Z,13Z,16Z)/0:0); DG(16:0/22:5(7Z,10Z,13Z,16Z,19Z)/0:0); DG(16:0/22:6(4Z,7Z,10Z,13Z,16Z,19Z)/0:0); DG(16:0/24:0/0:0); DG(16:0/24:1(15Z)/0:0); DG(16:1(9Z)/14:0/0:0); DG(16:1(9Z)/14:1(9Z)/0:0); DG(16:1(9Z)/15:0/0:0); DG(16:1(9Z)/16:0/0:0); DG(16:1(9Z)/16:1(9Z)/0:0); DG(16:1(9Z)/18:0/0:0); DG(16:1(9Z)/18:1(11Z)/0:0); DG(16:1(9Z)/18:1(9Z)/0:0); DG(16:1(9Z)/18:2(9Z,12Z)/0:0); DG(16:1(9Z)/18:3(6Z,9Z,12Z)/0:0); DG(16:1(9Z)/18:3(9Z,12Z,15Z)/0:0); DG(16:1(9Z)/18:4(6Z,9Z,12Z,15Z)/0:0); DG(16:1(9Z)/20:0/0:0); DG(16:1(9Z)/20:1(11Z)/0:0); DG(16:1(9Z)/20:2(11Z,14Z)/0:0); DG(16:1(9Z)/20:3(5Z,8Z,11Z)/0:0); DG(16:1(9Z)/20:3(8Z,11Z,14Z)/0:0); DG(16:1(9Z)/20:4(5Z,8Z,11Z,14Z)/0:0); DG(16:1(9Z)/20:4(8Z,11Z,14Z,17Z)/0:0); DG(16:1(9Z)/20:5(5Z,8Z,11Z,14Z,17Z)/0:0); DG(16:1(9Z)/22:0/0:0); DG(16:1(9Z)/22:1(13Z)/0:0); DG(16:1(9Z)/22:2(13Z,16Z)/0:0); DG(16:1(9Z)/22:4(7Z,10Z,13Z,16Z)/0:0); DG(16:1(9Z)/22:5(4Z,7Z,10Z,13Z,16Z)/0:0); DG(16:1(9Z)/22:5(7Z,10Z,13Z,16Z,19Z)/0:0); DG(16:1(9Z)/22:6(4Z,7Z,10Z,13Z,16Z,19Z)/0:0); DG(16:1(9Z)/24:0/0:0); DG(16:1(9Z)/24:1(15Z)/0:0); DG(18:0/14:0/0:0); DG(18:0/14:1(9Z)/0:0); DG(18:0/15:0/0:0); DG(18:0/16:0/0:0); DG(18:0/16:1(9Z)/0:0); DG(18:0/18:0/0:0); DG(18:0/18:1(11Z)/0:0); DG(18:0/18:1(9Z)/0:0); DG(18:0/18:2(9Z,12Z)/0:0); DG(18:0/18:3(6Z,9Z,12Z)/0:0); DG(18:0/18:3(9Z,12Z,15Z)/0:0); DG(18:0/18:4(6Z,9Z,12Z,15Z)/0:0); DG(18:0/20:0/0:0); DG(18:0/20:1(11Z)/0:0); DG(18:0/20:2(11Z,14Z)/0:0); DG(18:0/20:3(5Z,8Z,11Z)/0:0); DG(18:0/20:3(8Z,11Z,14Z)/0:0); DG(18:0/20:4(5Z,8Z,11Z,14Z)/0:0); DG(18:0/20:4(8Z,11Z,14Z,17Z)/0:0); DG(18:0/20:5(5Z,8Z,11Z,14Z,17Z)/0:0); DG(18:0/22:0/0:0); DG(18:0/22:1(13Z)/0:0); DG(18:0/22:2(13Z,16Z)/0:0); DG(18:0/22:4(7Z,10Z,13Z,16Z)/0:0); DG(18:0/22:5(4Z,7Z,10Z,13Z,16Z)/0:0); DG(18:0/22:5(7Z,10Z,13Z,16Z,19Z)/0:0); DG(18:0/22:6(4Z,7Z,10Z,13Z,16Z,19Z)/0:0); DG(18:0/24:0/0:0); DG(18:0/24:1(15Z)/0:0); DG(18:1(11Z)/14:0/0:0); DG(18:1(11Z)/14:1(9Z)/0:0); DG(18:1(11Z)/15:0/0:0); DG(18:1(11Z)/16:0/0:0); DG(18:1(11Z)/16:1(9Z)/0:0); DG(18:1(11Z)/18:0/0:0); DG(18:1(11Z)/18:1(11Z)/0:0); DG(18:1(11Z)/18:1(9Z)/0:0); DG(18:1(11Z)/18:2(9Z,12Z)/0:0); DG(18:1(11Z)/18:3(6Z,9Z,12Z)/0:0); DG(18:1(11Z)/18:3(9Z,12Z,15Z)/0:0); DG(18:1(11Z)/18:4(6Z,9Z,12Z,15Z)/0:0); DG(18:1(11Z)/20:0/0:0); DG(18:1(11Z)/20:1(11Z)/0:0); DG(18:1(11Z)/20:2(11Z,14Z)/0:0); DG(18:1(11Z)/20:3(5Z,8Z,11Z)/0:0); DG(18:1(11Z)/20:3(8Z,11Z,14Z)/0:0); DG(18:1(11Z)/20:4(5Z,8Z,11Z,14Z)/0:0); DG(18:1(11Z)/20:4(8Z,11Z,14Z,17Z)/0:0); DG(18:1(11Z)/20:5(5Z,8Z,11Z,14Z,17Z)/0:0); DG(18:1(11Z)/22:0/0:0); DG(18:1(11Z)/22:1(13Z)/0:0); DG(18:1(11Z)/22:2(13Z,16Z)/0:0); DG(18:1(11Z)/22:4(7Z,10Z,13Z,16Z)/0:0); DG(18:1(11Z)/22:5(4Z,7Z,10Z,13Z,16Z)/0:0); DG(18:1(11Z)/22:5(7Z,10Z,13Z,16Z,19Z)/0:0); DG(18:1(11Z)/22:6(4Z,7Z,10Z,13Z,16Z,19Z)/0:0); DG(18:1(11Z)/24:0/0:0); DG(18:1(11Z)/24:1(15Z)/0:0); DG(18:1(9Z)/14:0/0:0); DG(18:1(9Z)/14:1(9Z)/0:0); DG(18:1(9Z)/15:0/0:0); DG(18:1(9Z)/16:0/0:0); DG(18:1(9Z)/16:1(9Z)/0:0); DG(18:1(9Z)/18:0/0:0); DG(18:1(9Z)/18:1(11Z)/0:0); DG(18:1(9Z)/18:1(9Z)/0:0); DG(18:1(9Z)/18:2(9Z,12Z)/0:0); DG(18:1(9Z)/18:3(6Z,9Z,12Z)/0:0); DG(18:1(9Z)/18:3(9Z,12Z,15Z)/0:0); DG(18:1(9Z)/18:4(6Z,9Z,12Z,15Z)/0:0); DG(18:1(9Z)/20:0/0:0); DG(18:1(9Z)/20:1(11Z)/0:0); DG(18:1(9Z)/20:2(11Z,14Z)/0:0); DG(18:1(9Z)/20:3(5Z,8Z,11Z)/0:0); DG(18:1(9Z)/20:3(8Z,11Z,14Z)/0:0); DG(18:1(9Z)/20:4(5Z,8Z,11Z,14Z)/0:0); DG(18:1(9Z)/20:4(8Z,11Z,14Z,17Z)/0:0); DG(18:1(9Z)/20:5(5Z,8Z,11Z,14Z,17Z)/0:0); DG(18:1(9Z)/22:0/0:0); DG(18:1(9Z)/22:1(13Z)/0:0); DG(18:1(9Z)/22:2(13Z,16Z)/0:0); DG(18:1(9Z)/22:4(7Z,10Z,13Z,16Z)/0:0); DG(18:1(9Z)/22:5(4Z,7Z,10Z,13Z,16Z)/0:0); DG(18:1(9Z)/22:5(7Z,10Z,13Z,16Z,19Z)/0:0); DG(18:1(9Z)/22:6(4Z,7Z,10Z,13Z,16Z,19Z)/0:0); DG(18:1(9Z)/24:0/0:0); DG(18:1(9Z)/24:1(15Z)/0:0); DG(18:2(9Z,12Z)/14:0/0:0); DG(18:2(9Z,12Z)/14:1(9Z)/0:0); DG(18:2(9Z,12Z)/15:0/0:0); DG(18:2(9Z,12Z)/16:0/0:0); DG(18:2(9Z,12Z)/16:1(9Z)/0:0); DG(18:2(9Z,12Z)/18:0/0:0); DG(18:2(9Z,12Z)/18:1(11Z)/0:0); DG(18:2(9Z,12Z)/18:1(9Z)/0:0); DG(18:2(9Z,12Z)/18:2(9Z,12Z)/0:0); DG(18:2(9Z,12Z)/18:3(6Z,9Z,12Z)/0:0); DG(18:2(9Z,12Z)/18:3(9Z,12Z,15Z)/0:0); DG(18:2(9Z,12Z)/18:4(6Z,9Z,12Z,15Z)/0:0); DG(18:2(9Z,12Z)/20:0/0:0); DG(18:2(9Z,12Z)/20:1(11Z)/0:0); DG(18:2(9Z,12Z)/20:2(11Z,14Z)/0:0); DG(18:2(9Z,12Z)/20:3(5Z,8Z,11Z)/0:0); DG(18:2(9Z,12Z)/20:3(8Z,11Z,14Z)/0:0); DG(18:2(9Z,12Z)/20:4(5Z,8Z,11Z,14Z)/0:0); DG(18:2(9Z,12Z)/20:4(8Z,11Z,14Z,17Z)/0:0); DG(18:2(9Z,12Z)/20:5(5Z,8Z,11Z,14Z,17Z)/0:0); DG(18:2(9Z,12Z)/22:0/0:0); DG(18:2(9Z,12Z)/22:1(13Z)/0:0); DG(18:2(9Z,12Z)/22:2(13Z,16Z)/0:0); DG(18:2(9Z,12Z)/22:4(7Z,10Z,13Z,16Z)/0:0); DG(18:2(9Z,12Z)/22:5(4Z,7Z,10Z,13Z,16Z)/0:0); DG(18:2(9Z,12Z)/22:5(7Z,10Z,13Z,16Z,19Z)/0:0); DG(18:2(9Z,12Z)/22:6(4Z,7Z,10Z,13Z,16Z,19Z)/0:0); DG(18:2(9Z,12Z)/24:0/0:0); DG(18:2(9Z,12Z)/24:1(15Z)/0:0); DG(18:3(6Z,9Z,12Z)/14:0/0:0); DG(18:3(6Z,9Z,12Z)/14:1(9Z)/0:0); DG(18:3(6Z,9Z,12Z)/15:0/0:0); DG(18:3(6Z,9Z,12Z)/16:0/0:0); DG(18:3(6Z,9Z,12Z)/16:1(9Z)/0:0); DG(18:3(6Z,9Z,12Z)/18:0/0:0); DG(18:3(6Z,9Z,12Z)/18:1(11Z)/0:0); DG(18:3(6Z,9Z,12Z)/18:1(9Z)/0:0); DG(18:3(6Z,9Z,12Z)/18:2(9Z,12Z)/0:0); DG(18:3(6Z,9Z,12Z)/18:3(6Z,9Z,12Z)/0:0); DG(18:3(6Z,9Z,12Z)/18:3(9Z,12Z,15Z)/0:0); DG(18:3(6Z,9Z,12Z)/18:4(6Z,9Z,12Z,15Z)/0:0); DG(18:3(6Z,9Z,12Z)/20:0/0:0); DG(18:3(6Z,9Z,12Z)/20:1(11Z)/0:0); DG(18:3(6Z,9Z,12Z)/20:2(11Z,14Z)/0:0); DG(18:3(6Z,9Z,12Z)/20:3(5Z,8Z,11Z)/0:0); DG(18:3(6Z,9Z,12Z)/20:3(8Z,11Z,14Z)/0:0); DG(18:3(6Z,9Z,12Z)/20:4(5Z,8Z,11Z,14Z)/0:0); DG(18:3(6Z,9Z,12Z)/20:4(8Z,11Z,14Z,17Z)/0:0); DG(18:3(6Z,9Z,12Z)/20:5(5Z,8Z,11Z,14Z,17Z)/0:0); DG(18:3(6Z,9Z,12Z)/22:0/0:0); DG(18:3(6Z,9Z,12Z)/22:1(13Z)/0:0); DG(18:3(6Z,9Z,12Z)/22:2(13Z,16Z)/0:0); DG(18:3(6Z,9Z,12Z)/22:4(7Z,10Z,13Z,16Z)/0:0); DG(18:3(6Z,9Z,12Z)/22:5(4Z,7Z,10Z,13Z,16Z)/0:0); DG(18:3(6Z,9Z,12Z)/22:5(7Z,10Z,13Z,16Z,19Z)/0:0); DG(18:3(6Z,9Z,12Z)/22:6(4Z,7Z,10Z,13Z,16Z,19Z)/0:0); DG(18:3(6Z,9Z,12Z)/24:0/0:0); DG(18:3(6Z,9Z,12Z)/24:1(15Z)/0:0); DG(18:3(9Z,12Z,15Z)/14:0/0:0); DG(18:3(9Z,12Z,15Z)/14:1(9Z)/0:0); DG(18:3(9Z,12Z,15Z)/15:0/0:0); DG(18:3(9Z,12Z,15Z)/16:0/0:0); DG(18:3(9Z,12Z,15Z)/16:1(9Z)/0:0); DG(18:3(9Z,12Z,15Z)/18:0/0:0); DG(18:3(9Z,12Z,15Z)/18:1(11Z)/0:0); DG(18:3(9Z,12Z,15Z)/18:1(9Z)/0:0); DG(18:3(9Z,12Z,15Z)/18:2(9Z,12Z)/0:0); DG(18:3(9Z,12Z,15Z)/18:3(6Z,9Z,12Z)/0:0); DG(18:3(9Z,12Z,15Z)/18:3(9Z,12Z,15Z)/0:0); DG(18:3(9Z,12Z,15Z)/18:4(6Z,9Z,12Z,15Z)/0:0); DG(18:3(9Z,12Z,15Z)/20:0/0:0); DG(18:3(9Z,12Z,15Z)/20:1(11Z)/0:0); DG(18:3(9Z,12Z,15Z)/20:2(11Z,14Z)/0:0); DG(18:3(9Z,12Z,15Z)/20:3(5Z,8Z,11Z)/0:0); DG(18:3(9Z,12Z,15Z)/20:3(8Z,11Z,14Z)/0:0); DG(18:3(9Z,12Z,15Z)/20:4(5Z,8Z,11Z,14Z)/0:0); DG(18:3(9Z,12Z,15Z)/20:4(8Z,11Z,14Z,17Z)/0:0); DG(18:3(9Z,12Z,15Z)/20:5(5Z,8Z,11Z,14Z,17Z)/0:0); DG(18:3(9Z,12Z,15Z)/22:0/0:0); DG(18:3(9Z,12Z,15Z)/22:1(13Z)/0:0); DG(18:3(9Z,12Z,15Z)/22:2(13Z,16Z)/0:0); DG(18:3(9Z,12Z,15Z)/22:4(7Z,10Z,13Z,16Z)/0:0); DG(18:3(9Z,12Z,15Z)/22:5(4Z,7Z,10Z,13Z,16Z)/0:0); DG(18:3(9Z,12Z,15Z)/22:5(7Z,10Z,13Z,16Z,19Z)/0:0); DG(18:3(9Z,12Z,15Z)/22:6(4Z,7Z,10Z,13Z,16Z,19Z)/0:0); DG(18:3(9Z,12Z,15Z)/24:0/0:0); DG(18:3(9Z,12Z,15Z)/24:1(15Z)/0:0); DG(18:4(6Z,9Z,12Z,15Z)/14:0/0:0); DG(18:4(6Z,9Z,12Z,15Z)/14:1(9Z)/0:0); DG(18:4(6Z,9Z,12Z,15Z)/15:0/0:0); DG(18:4(6Z,9Z,12Z,15Z)/16:0/0:0); DG(18:4(6Z,9Z,12Z,15Z)/16:1(9Z)/0:0); DG(18:4(6Z,9Z,12Z,15Z)/18:0/0:0); DG(18:4(6Z,9Z,12Z,15Z)/18:1(11Z)/0:0); DG(18:4(6Z,9Z,12Z,15Z)/18:1(9Z)/0:0); DG(18:4(6Z,9Z,12Z,15Z)/18:2(9Z,12Z)/0:0); DG(18:4(6Z,9Z,12Z,15Z)/18:3(6Z,9Z,12Z)/0:0); DG(18:4(6Z,9Z,12Z,15Z)/18:3(9Z,12Z,15Z)/0:0); DG(18:4(6Z,9Z,12Z,15Z)/18:4(6Z,9Z,12Z,15Z)/0:0); DG(18:4(6Z,9Z,12Z,15Z)/20:0/0:0); DG(18:4(6Z,9Z,12Z,15Z)/20:1(11Z)/0:0); DG(18:4(6Z,9Z,12Z,15Z)/20:2(11Z,14Z)/0:0); DG(18:4(6Z,9Z,12Z,15Z)/20:3(5Z,8Z,11Z)/0:0); DG(18:4(6Z,9Z,12Z,15Z)/20:3(8Z,11Z,14Z)/0:0); DG(18:4(6Z,9Z,12Z,15Z)/20:4(5Z,8Z,11Z,14Z)/0:0); DG(18:4(6Z,9Z,12Z,15Z)/20:4(8Z,11Z,14Z,17Z)/0:0); DG(18:4(6Z,9Z,12Z,15Z)/20:5(5Z,8Z,11Z,14Z,17Z)/0:0); DG(18:4(6Z,9Z,12Z,15Z)/22:0/0:0); DG(18:4(6Z,9Z,12Z,15Z)/22:1(13Z)/0:0); DG(18:4(6Z,9Z,12Z,15Z)/22:2(13Z,16Z)/0:0); DG(18:4(6Z,9Z,12Z,15Z)/22:4(7Z,10Z,13Z,16Z)/0:0); DG(18:4(6Z,9Z,12Z,15Z)/22:5(4Z,7Z,10Z,13Z,16Z)/0:0); DG(18:4(6Z,9Z,12Z,15Z)/22:5(7Z,10Z,13Z,16Z,19Z)/0:0); DG(18:4(6Z,9Z,12Z,15Z)/22:6(4Z,7Z,10Z,13Z,16Z,19Z)/0:0); DG(18:4(6Z,9Z,12Z,15Z)/24:0/0:0); DG(18:4(6Z,9Z,12Z,15Z)/24:1(15Z)/0:0); DG(20:0/14:0/0:0); DG(20:0/14:1(9Z)/0:0); DG(20:0/15:0/0:0); DG(20:0/16:0/0:0); DG(20:0/16:1(9Z)/0:0); DG(20:0/18:0/0:0); DG(20:0/18:1(11Z)/0:0); DG(20:0/18:1(9Z)/0:0); DG(20:0/18:2(9Z,12Z)/0:0); DG(20:0/18:3(6Z,9Z,12Z)/0:0); DG(20:0/18:3(9Z,12Z,15Z)/0:0); DG(20:0/18:4(6Z,9Z,12Z,15Z)/0:0); DG(20:0/20:0/0:0); DG(20:0/20:1(11Z)/0:0); DG(20:0/20:2(11Z,14Z)/0:0); DG(20:0/20:3(5Z,8Z,11Z)/0:0); DG(20:0/20:3(8Z,11Z,14Z)/0:0); DG(20:0/20:4(5Z,8Z,11Z,14Z)/0:0); DG(20:0/20:4(8Z,11Z,14Z,17Z)/0:0); DG(20:0/20:5(5Z,8Z,11Z,14Z,17Z)/0:0); DG(20:0/22:0/0:0); DG(20:0/22:1(13Z)/0:0); DG(20:0/22:2(13Z,16Z)/0:0); DG(20:0/22:4(7Z,10Z,13Z,16Z)/0:0); DG(20:0/22:5(4Z,7Z,10Z,13Z,16Z)/0:0); DG(20:0/22:5(7Z,10Z,13Z,16Z,19Z)/0:0); DG(20:0/22:6(4Z,7Z,10Z,13Z,16Z,19Z)/0:0); DG(20:0/24:0/0:0); DG(20:0/24:1(15Z)/0:0); DG(20:1(11Z)/14:0/0:0); DG(20:1(11Z)/14:1(9Z)/0:0); DG(20:1(11Z)/15:0/0:0); DG(20:1(11Z)/16:0/0:0); DG(20:1(11Z)/16:1(9Z)/0:0); DG(20:1(11Z)/18:0/0:0); DG(20:1(11Z)/18:1(11Z)/0:0); DG(20:1(11Z)/18:1(9Z)/0:0); DG(20:1(11Z)/18:2(9Z,12Z)/0:0); DG(20:1(11Z)/18:3(6Z,9Z,12Z)/0:0); DG(20:1(11Z)/18:3(9Z,12Z,15Z)/0:0); DG(20:1(11Z)/18:4(6Z,9Z,12Z,15Z)/0:0); DG(20:1(11Z)/20:0/0:0); DG(20:1(11Z)/20:1(11Z)/0:0); DG(20:1(11Z)/20:2(11Z,14Z)/0:0); DG(20:1(11Z)/20:3(5Z,8Z,11Z)/0:0); DG(20:1(11Z)/20:3(8Z,11Z,14Z)/0:0); DG(20:1(11Z)/20:4(5Z,8Z,11Z,14Z)/0:0); DG(20:1(11Z)/20:4(8Z,11Z,14Z,17Z)/0:0); DG(20:1(11Z)/20:5(5Z,8Z,11Z,14Z,17Z)/0:0); DG(20:1(11Z)/22:0/0:0); DG(20:1(11Z)/22:1(13Z)/0:0); DG(20:1(11Z)/22:2(13Z,16Z)/0:0); DG(20:1(11Z)/22:4(7Z,10Z,13Z,16Z)/0:0); DG(20:1(11Z)/22:5(4Z,7Z,10Z,13Z,16Z)/0:0); DG(20:1(11Z)/22:5(7Z,10Z,13Z,16Z,19Z)/0:0); DG(20:1(11Z)/22:6(4Z,7Z,10Z,13Z,16Z,19Z)/0:0); DG(20:1(11Z)/24:0/0:0); DG(20:1(11Z)/24:1(15Z)/0:0); DG(20:2(11Z,14Z)/14:0/0:0); DG(20:2(11Z,14Z)/14:1(9Z)/0:0); DG(20:2(11Z,14Z)/15:0/0:0); DG(20:2(11Z,14Z)/16:0/0:0); DG(20:2(11Z,14Z)/16:1(9Z)/0:0); DG(20:2(11Z,14Z)/18:0/0:0); DG(20:2(11Z,14Z)/18:1(11Z)/0:0); DG(20:2(11Z,14Z)/18:1(9Z)/0:0); DG(20:2(11Z,14Z)/18:2(9Z,12Z)/0:0); DG(20:2(11Z,14Z)/18:3(6Z,9Z,12Z)/0:0); DG(20:2(11Z,14Z)/18:3(9Z,12Z,15Z)/0:0); DG(20:2(11Z,14Z)/18:4(6Z,9Z,12Z,15Z)/0:0); DG(20:2(11Z,14Z)/20:0/0:0); DG(20:2(11Z,14Z)/20:1(11Z)/0:0); DG(20:2(11Z,14Z)/20:2(11Z,14Z)/0:0); DG(20:2(11Z,14Z)/20:3(5Z,8Z,11Z)/0:0); DG(20:2(11Z,14Z)/20:3(8Z,11Z,14Z)/0:0); DG(20:2(11Z,14Z)/20:4(5Z,8Z,11Z,14Z)/0:0); DG(20:2(11Z,14Z)/20:4(8Z,11Z,14Z,17Z)/0:0); DG(20:2(11Z,14Z)/20:5(5Z,8Z,11Z,14Z,17Z)/0:0); DG(20:2(11Z,14Z)/22:0/0:0); DG(20:2(11Z,14Z)/22:1(13Z)/0:0); DG(20:2(11Z,14Z)/22:2(13Z,16Z)/0:0); DG(20:2(11Z,14Z)/22:4(7Z,10Z,13Z,16Z)/0:0); DG(20:2(11Z,14Z)/22:5(4Z,7Z,10Z,13Z,16Z)/0:0); DG(20:2(11Z,14Z)/22:5(7Z,10Z,13Z,16Z,19Z)/0:0); DG(20:2(11Z,14Z)/22:6(4Z,7Z,10Z,13Z,16Z,19Z)/0:0); DG(20:2(11Z,14Z)/24:0/0:0); DG(20:2(11Z,14Z)/24:1(15Z)/0:0); DG(20:3(5Z,8Z,11Z)/14:0/0:0); DG(20:3(5Z,8Z,11Z)/14:1(9Z)/0:0); DG(20:3(5Z,8Z,11Z)/15:0/0:0); DG(20:3(5Z,8Z,11Z)/16:0/0:0); DG(20:3(5Z,8Z,11Z)/16:1(9Z)/0:0); DG(20:3(5Z,8Z,11Z)/18:0/0:0); DG(20:3(5Z,8Z,11Z)/18:1(11Z)/0:0); DG(20:3(5Z,8Z,11Z)/18:1(9Z)/0:0); DG(20:3(5Z,8Z,11Z)/18:2(9Z,12Z)/0:0); DG(20:3(5Z,8Z,11Z)/18:3(6Z,9Z,12Z)/0:0); DG(20:3(5Z,8Z,11Z)/18:3(9Z,12Z,15Z)/0:0); DG(20:3(5Z,8Z,11Z)/18:4(6Z,9Z,12Z,15Z)/0:0); DG(20:3(5Z,8Z,11Z)/20:0/0:0); DG(20:3(5Z,8Z,11Z)/20:1(11Z)/0:0); DG(20:3(5Z,8Z,11Z)/20:2(11Z,14Z)/0:0); DG(20:3(5Z,8Z,11Z)/20:3(5Z,8Z,11Z)/0:0); DG(20:3(5Z,8Z,11Z)/20:3(8Z,11Z,14Z)/0:0); DG(20:3(5Z,8Z,11Z)/20:4(5Z,8Z,11Z,14Z)/0:0); DG(20:3(5Z,8Z,11Z)/20:4(8Z,11Z,14Z,17Z)/0:0); DG(20:3(5Z,8Z,11Z)/20:5(5Z,8Z,11Z,14Z,17Z)/0:0); DG(20:3(5Z,8Z,11Z)/22:0/0:0); DG(20:3(5Z,8Z,11Z)/22:1(13Z)/0:0); DG(20:3(5Z,8Z,11Z)/22:2(13Z,16Z)/0:0); DG(20:3(5Z,8Z,11Z)/22:4(7Z,10Z,13Z,16Z)/0:0); DG(20:3(5Z,8Z,11Z)/22:5(4Z,7Z,10Z,13Z,16Z)/0:0); DG(20:3(5Z,8Z,11Z)/22:5(7Z,10Z,13Z,16Z,19Z)/0:0); DG(20:3(5Z,8Z,11Z)/22:6(4Z,7Z,10Z,13Z,16Z,19Z)/0:0); DG(20:3(5Z,8Z,11Z)/24:0/0:0); DG(20:3(5Z,8Z,11Z)/24:1(15Z)/0:0); DG(20:3(8Z,11Z,14Z)/14:0/0:0); DG(20:3(8Z,11Z,14Z)/14:1(9Z)/0:0); DG(20:3(8Z,11Z,14Z)/15:0/0:0); DG(20:3(8Z,11Z,14Z)/16:0/0:0); DG(20:3(8Z,11Z,14Z)/16:1(9Z)/0:0); DG(20:3(8Z,11Z,14Z)/18:0/0:0); DG(20:3(8Z,11Z,14Z)/18:1(11Z)/0:0); DG(20:3(8Z,11Z,14Z)/18:1(9Z)/0:0); DG(20:3(8Z,11Z,14Z)/18:2(9Z,12Z)/0:0); DG(20:3(8Z,11Z,14Z)/18:3(6Z,9Z,12Z)/0:0); DG(20:3(8Z,11Z,14Z)/18:3(9Z,12Z,15Z)/0:0); DG(20:3(8Z,11Z,14Z)/18:4(6Z,9Z,12Z,15Z)/0:0); DG(20:3(8Z,11Z,14Z)/20:0/0:0); DG(20:3(8Z,11Z,14Z)/20:1(11Z)/0:0); DG(20:3(8Z,11Z,14Z)/20:2(11Z,14Z)/0:0); DG(20:3(8Z,11Z,14Z)/20:3(5Z,8Z,11Z)/0:0); DG(20:3(8Z,11Z,14Z)/20:3(8Z,11Z,14Z)/0:0); DG(20:3(8Z,11Z,14Z)/20:4(5Z,8Z,11Z,14Z)/0:0); DG(20:3(8Z,11Z,14Z)/20:4(8Z,11Z,14Z,17Z)/0:0); DG(20:3(8Z,11Z,14Z)/20:5(5Z,8Z,11Z,14Z,17Z)/0:0); DG(20:3(8Z,11Z,14Z)/22:0/0:0); DG(20:3(8Z,11Z,14Z)/22:1(13Z)/0:0); DG(20:3(8Z,11Z,14Z)/22:2(13Z,16Z)/0:0); DG(20:3(8Z,11Z,14Z)/22:4(7Z,10Z,13Z,16Z)/0:0); DG(20:3(8Z,11Z,14Z)/22:5(4Z,7Z,10Z,13Z,16Z)/0:0); DG(20:3(8Z,11Z,14Z)/22:5(7Z,10Z,13Z,16Z,19Z)/0:0); DG(20:3(8Z,11Z,14Z)/22:6(4Z,7Z,10Z,13Z,16Z,19Z)/0:0); DG(20:3(8Z,11Z,14Z)/24:0/0:0); DG(20:3(8Z,11Z,14Z)/24:1(15Z)/0:0); DG(20:4(5Z,8Z,11Z,14Z)/14:0/0:0); DG(20:4(5Z,8Z,11Z,14Z)/14:1(9Z)/0:0); DG(20:4(5Z,8Z,11Z,14Z)/15:0/0:0); DG(20:4(5Z,8Z,11Z,14Z)/16:0/0:0); DG(20:4(5Z,8Z,11Z,14Z)/16:1(9Z)/0:0); DG(20:4(5Z,8Z,11Z,14Z)/18:0/0:0); DG(20:4(5Z,8Z,11Z,14Z)/18:1(11Z)/0:0); DG(20:4(5Z,8Z,11Z,14Z)/18:1(9Z)/0:0); DG(20:4(5Z,8Z,11Z,14Z)/18:2(9Z,12Z)/0:0); DG(20:4(5Z,8Z,11Z,14Z)/18:3(6Z,9Z,12Z)/0:0); DG(20:4(5Z,8Z,11Z,14Z)/18:3(9Z,12Z,15Z)/0:0); DG(20:4(5Z,8Z,11Z,14Z)/18:4(6Z,9Z,12Z,15Z)/0:0); DG(20:4(5Z,8Z,11Z,14Z)/20:0/0:0); DG(20:4(5Z,8Z,11Z,14Z)/20:1(11Z)/0:0); DG(20:4(5Z,8Z,11Z,14Z)/20:2(11Z,14Z)/0:0); DG(20:4(5Z,8Z,11Z,14Z)/20:3(5Z,8Z,11Z)/0:0); DG(20:4(5Z,8Z,11Z,14Z)/20:3(8Z,11Z,14Z)/0:0); DG(20:4(5Z,8Z,11Z,14Z)/20:4(5Z,8Z,11Z,14Z)/0:0); DG(20:4(5Z,8Z,11Z,14Z)/20:4(8Z,11Z,14Z,17Z)/0:0); DG(20:4(5Z,8Z,11Z,14Z)/20:5(5Z,8Z,11Z,14Z,17Z)/0:0); DG(20:4(5Z,8Z,11Z,14Z)/22:0/0:0); DG(20:4(5Z,8Z,11Z,14Z)/22:1(13Z)/0:0); DG(20:4(5Z,8Z,11Z,14Z)/22:2(13Z,16Z)/0:0); DG(20:4(5Z,8Z,11Z,14Z)/22:4(7Z,10Z,13Z,16Z)/0:0); DG(20:4(5Z,8Z,11Z,14Z)/22:5(4Z,7Z,10Z,13Z,16Z)/0:0); DG(20:4(5Z,8Z,11Z,14Z)/22:5(7Z,10Z,13Z,16Z,19Z)/0:0); DG(20:4(5Z,8Z,11Z,14Z)/22:6(4Z,7Z,10Z,13Z,16Z,19Z)/0:0); DG(20:4(5Z,8Z,11Z,14Z)/24:0/0:0); DG(20:4(5Z,8Z,11Z,14Z)/24:1(15Z)/0:0); DG(20:4(8Z,11Z,14Z,17Z)/14:0/0:0); DG(20:4(8Z,11Z,14Z,17Z)/14:1(9Z)/0:0); DG(20:4(8Z,11Z,14Z,17Z)/15:0/0:0); DG(20:4(8Z,11Z,14Z,17Z)/16:0/0:0); DG(20:4(8Z,11Z,14Z,17Z)/16:1(9Z)/0:0); DG(20:4(8Z,11Z,14Z,17Z)/18:0/0:0); DG(20:4(8Z,11Z,14Z,17Z)/18:1(11Z)/0:0); DG(20:4(8Z,11Z,14Z,17Z)/18:1(9Z)/0:0); DG(20:4(8Z,11Z,14Z,17Z)/18:2(9Z,12Z)/0:0); DG(20:4(8Z,11Z,14Z,17Z)/18:3(6Z,9Z,12Z)/0:0); DG(20:4(8Z,11Z,14Z,17Z)/18:3(9Z,12Z,15Z)/0:0); DG(20:4(8Z,11Z,14Z,17Z)/18:4(6Z,9Z,12Z,15Z)/0:0); DG(20:4(8Z,11Z,14Z,17Z)/20:0/0:0); DG(20:4(8Z,11Z,14Z,17Z)/20:1(11Z)/0:0); DG(20:4(8Z,11Z,14Z,17Z)/20:2(11Z,14Z)/0:0); DG(20:4(8Z,11Z,14Z,17Z)/20:3(5Z,8Z,11Z)/0:0); DG(20:4(8Z,11Z,14Z,17Z)/20:3(8Z,11Z,14Z)/0:0); DG(20:4(8Z,11Z,14Z,17Z)/20:4(5Z,8Z,11Z,14Z)/0:0); DG(20:4(8Z,11Z,14Z,17Z)/20:4(8Z,11Z,14Z,17Z)/0:0); DG(20:4(8Z,11Z,14Z,17Z)/20:5(5Z,8Z,11Z,14Z,17Z)/0:0); DG(20:4(8Z,11Z,14Z,17Z)/22:0/0:0); DG(20:4(8Z,11Z,14Z,17Z)/22:1(13Z)/0:0); DG(20:4(8Z,11Z,14Z,17Z)/22:2(13Z,16Z)/0:0); DG(20:4(8Z,11Z,14Z,17Z)/22:4(7Z,10Z,13Z,16Z)/0:0); DG(20:4(8Z,11Z,14Z,17Z)/22:5(4Z,7Z,10Z,13Z,16Z)/0:0); DG(20:4(8Z,11Z,14Z,17Z)/22:5(7Z,10Z,13Z,16Z,19Z)/0:0); DG(20:4(8Z,11Z,14Z,17Z)/22:6(4Z,7Z,10Z,13Z,16Z,19Z)/0:0); DG(20:4(8Z,11Z,14Z,17Z)/24:0/0:0); DG(20:4(8Z,11Z,14Z,17Z)/24:1(15Z)/0:0); DG(20:5(5Z,8Z,11Z,14Z,17Z)/14:0/0:0); DG(20:5(5Z,8Z,11Z,14Z,17Z)/14:1(9Z)/0:0); DG(20:5(5Z,8Z,11Z,14Z,17Z)/15:0/0:0); DG(20:5(5Z,8Z,11Z,14Z,17Z)/16:0/0:0); DG(20:5(5Z,8Z,11Z,14Z,17Z)/16:1(9Z)/0:0); DG(20:5(5Z,8Z,11Z,14Z,17Z)/18:0/0:0); DG(20:5(5Z,8Z,11Z,14Z,17Z)/18:1(11Z)/0:0); DG(20:5(5Z,8Z,11Z,14Z,17Z)/18:1(9Z)/0:0); DG(20:5(5Z,8Z,11Z,14Z,17Z)/18:2(9Z,12Z)/0:0); DG(20:5(5Z,8Z,11Z,14Z,17Z)/18:3(6Z,9Z,12Z)/0:0); DG(20:5(5Z,8Z,11Z,14Z,17Z)/18:3(9Z,12Z,15Z)/0:0); DG(20:5(5Z,8Z,11Z,14Z,17Z)/18:4(6Z,9Z,12Z,15Z)/0:0); DG(20:5(5Z,8Z,11Z,14Z,17Z)/20:0/0:0); DG(20:5(5Z,8Z,11Z,14Z,17Z)/20:1(11Z)/0:0); DG(20:5(5Z,8Z,11Z,14Z,17Z)/20:2(11Z,14Z)/0:0); DG(20:5(5Z,8Z,11Z,14Z,17Z)/20:3(5Z,8Z,11Z)/0:0); DG(20:5(5Z,8Z,11Z,14Z,17Z)/20:3(8Z,11Z,14Z)/0:0); DG(20:5(5Z,8Z,11Z,14Z,17Z)/20:4(5Z,8Z,11Z,14Z)/0:0); DG(20:5(5Z,8Z,11Z,14Z,17Z)/20:4(8Z,11Z,14Z,17Z)/0:0); DG(20:5(5Z,8Z,11Z,14Z,17Z)/20:5(5Z,8Z,11Z,14Z,17Z)/0:0); DG(20:5(5Z,8Z,11Z,14Z,17Z)/22:0/0:0); DG(20:5(5Z,8Z,11Z,14Z,17Z)/22:1(13Z)/0:0); DG(20:5(5Z,8Z,11Z,14Z,17Z)/22:2(13Z,16Z)/0:0); DG(20:5(5Z,8Z,11Z,14Z,17Z)/22:4(7Z,10Z,13Z,16Z)/0:0); DG(20:5(5Z,8Z,11Z,14Z,17Z)/22:5(4Z,7Z,10Z,13Z,16Z)/0:0); DG(20:5(5Z,8Z,11Z,14Z,17Z)/22:5(7Z,10Z,13Z,16Z,19Z)/0:0); DG(20:5(5Z,8Z,11Z,14Z,17Z)/22:6(4Z,7Z,10Z,13Z,16Z,19Z)/0:0); DG(20:5(5Z,8Z,11Z,14Z,17Z)/24:0/0:0); DG(20:5(5Z,8Z,11Z,14Z,17Z)/24:1(15Z)/0:0); DG(22:0/14:0/0:0); DG(22:0/14:1(9Z)/0:0); DG(22:0/15:0/0:0); DG(22:0/16:0/0:0); DG(22:0/16:1(9Z)/0:0); DG(22:0/18:0/0:0); DG(22:0/18:1(11Z)/0:0); DG(22:0/18:1(9Z)/0:0); DG(22:0/18:2(9Z,12Z)/0:0); DG(22:0/18:3(6Z,9Z,12Z)/0:0); DG(22:0/18:3(9Z,12Z,15Z)/0:0); DG(22:0/18:4(6Z,9Z,12Z,15Z)/0:0); DG(22:0/20:0/0:0); DG(22:0/20:1(11Z)/0:0); DG(22:0/20:2(11Z,14Z)/0:0); DG(22:0/20:3(5Z,8Z,11Z)/0:0); DG(22:0/20:3(8Z,11Z,14Z)/0:0); DG(22:0/20:4(5Z,8Z,11Z,14Z)/0:0); DG(22:0/20:4(8Z,11Z,14Z,17Z)/0:0); DG(22:0/20:5(5Z,8Z,11Z,14Z,17Z)/0:0)

Protein: Sn1-specific diacylglycerol lipase beta (gene DAGLB, UniProt Q8NCG7, HMDBP07283, locus 7p22.1); also called DGL-beta, KCCR13L (part 1 of 2)